pcyn (Chenmengpin/computational-biology): Phospholipid Metabolism;Phosphatidylcholine metabolism;Phosphatidylethanolamine and phosphatidylserine metabolism;Utilization of phospholipids
Organism: an organism or community that the file does not name
16 reactions and 4 genes.

1. Glycerophosphodiesterphosphodiesterase(Glycerophosphocholine) (GPDDA1), EC 3.1.4.2, 3.1.4.46
   sn-Glycero-3-phosphocholine + H2O -> Choline + Glycerol3-phosphate + H+  (cytosol)
   Genes: PCYB_135010

2. Glycerophosphodiesterphosphodiesterase(Glycerophosphoethanolamine) (GPDDA2), EC 3.1.4.2, 3.1.4.46
   sn-Glycero-3-phosphoethanolamine + H2O -> Ethanolamine + Glycerol3-phosphate + H+  (cytosol)
   Genes: PCYB_135010

3. phospholipaseA2(C16:0,C16:0) (PLA2_1_16_0_16_0)
   H2O + phosphatidylethanolamine(plasmodium,C16:0,C16:0) -> H+ + Hexadecanoate(n-C16:0) + lysophosphatidylethanolamine(plasmodium,C16:0)  (cytosol)
   Genes: PCYB_042080 or PCYB_112260 or PCYB_041170

4. phospholipaseA2(C16:0,C18:1) (PLA2_1_16_0_18_1)
   H2O + phosphatidylethanolamine(plasmodium,C16:0,C18:1) -> H+ + lysophosphatidylethanolamine(plasmodium,C16:0) + octadecenoate(n-C18:1)  (cytosol)
   Genes: PCYB_042080 or PCYB_112260 or PCYB_041170

5. phospholipaseA2(C16:0,C18:2) (PLA2_1_16_0_18_2)
   H2O + phosphatidylethanolamine(plasmodium,C16:0,C18:2) -> H+ + linoleicacid(allcisC18:2)n-6 + lysophosphatidylethanolamine(plasmodium,C16:0)  (cytosol)
   Genes: PCYB_042080 or PCYB_112260 or PCYB_041170

6. phospholipaseA2(C18:1,C18:1) (PLA2_1_18_1_18_1)
   H2O + phosphatidylethanolamine(plasmodium,C18:1,C18:1) -> H+ + lysophosphatidylethanolamine(plasmodium,C18:1) + octadecenoate(n-C18:1)  (cytosol)
   Genes: PCYB_042080 or PCYB_112260 or PCYB_041170

7. phospholipaseA2(C18:1,C18:2) (PLA2_1_18_1_18_2)
   H2O + phosphatidylethanolamine(plasmodium,C18:1,C18:2) -> H+ + linoleicacid(allcisC18:2)n-6 + lysophosphatidylethanolamine(plasmodium,C18:1)  (cytosol)
   Genes: PCYB_042080 or PCYB_112260 or PCYB_041170

8. phospholipaseA2(C18:2,C18:2) (PLA2_1_18_2_18_2)
   H2O + phosphatidylethanolamine(plasmodium,C18:2,C18:2) -> H+ + linoleicacid(allcisC18:2)n-6 + lysophosphatidylethanolamine(plasmodium,C18:2)  (cytosol)
   Genes: PCYB_042080 or PCYB_112260 or PCYB_041170

9. phospholipaseA2(C16:0,C16:0) (PLA2_2_16_0_16_0)
   H2O + phosphatidylcholine(plasmodium,C16:0,C16:0) -> H+ + Hexadecanoate(n-C16:0) + lysophosphatidylcholine(plasmodium,C16:0)  (cytosol)
   Genes: PCYB_042080 or PCYB_112260 or PCYB_041170

10. phospholipaseA2(C16:0,C18:1) (PLA2_2_16_0_18_1)
   H2O + phosphatidylcholine(plasmodium,C16:0,C18:1) -> H+ + lysophosphatidylcholine(plasmodium,C16:0) + octadecenoate(n-C18:1)  (cytosol)
   Genes: PCYB_042080 or PCYB_112260 or PCYB_041170

11. phospholipaseA2(C16:0,C18:2) (PLA2_2_16_0_18_2)
   H2O + phosphatidylcholine(plasmodium,C16:0,C18:2) -> H+ + linoleicacid(allcisC18:2)n-6 + lysophosphatidylcholine(plasmodium,C16:0)  (cytosol)
   Genes: PCYB_042080 or PCYB_112260 or PCYB_041170

12. phospholipaseA2(C18:1,C18:1) (PLA2_2_18_1_18_1)
   H2O + phosphatidylcholine(plasmodium,C18:1,C18:1) -> H+ + lysophosphatidylcholine(plasmodium,C18:1) + octadecenoate(n-C18:1)  (cytosol)
   Genes: PCYB_042080 or PCYB_112260 or PCYB_041170

13. phospholipaseA2(C18:1,C18:2) (PLA2_2_18_1_18_2)
   H2O + phosphatidylcholine(plasmodium,C18:1,C18:2) -> H+ + linoleicacid(allcisC18:2)n-6 + lysophosphatidylcholine(plasmodium,C18:1)  (cytosol)
   Genes: PCYB_042080 or PCYB_112260 or PCYB_041170

14. phospholipaseA2(C18:2,C18:2) (PLA2_2_18_2_18_2)
   H2O + phosphatidylcholine(plasmodium,C18:2,C18:2) -> H+ + linoleicacid(allcisC18:2)n-6 + lysophosphatidylcholine(plasmodium,C18:2)  (cytosol)
   Genes: PCYB_042080 or PCYB_112260 or PCYB_041170

15. phospholipaseA2(C20:4,C20:4) (PLA2_1_20_4_20_4)
   phosphatidylethanolamine(plasmodium,C20:4,C20:4) + H2O -> arachidonicacid + H+ + lysophosphatidylethanolamine(plasmodium,C20:4)  (cytosol)
   Genes: PCYB_042080 or PCYB_112260 or PCYB_041170

16. glycerophosphodiesterphosphodiesterase(Glycerophosphoglycerol) (GPDDA3), EC 3.1.4.46
   Glycerophosphoglycerol + H2O -> Glycerol + Glycerol3-phosphate + H+  (cytosol)
   Genes: PCYB_135010